KBase model GCF_000294515.1: Glutathione metabolism
Organism: Nocardiopsis alba ATCC BAA-2165
3 reactions and 8 genes.
The model file names no subsystems; reactions are grouped by the subsystem or pathway that their identifiers have in BiGG, VMH, KEGG or MetaCyc, so a group may be only a fragment of its pathway.

reaction | equation | compartment | EC | gene rule | PMID
Glutathione:hydrogen-peroxide oxidoreductase | H2O2 + 2 GSH -> 2 H2O + Oxidized glutathione | cytosol | 1.11.1.9 | B005_RS05325 | -
glutathione gamma-glutamylaminopeptidase | H2O + GSH <-> L-Glutamate + Cys-Gly | cytosol | 2.3.2.2, 3.4.19.13 | B005_RS15780 | -
L-cysteinylglycine dipeptidase | H2O + Cys-Gly <-> Glycine + L-Cysteine | cytosol | 3.4.11.1, 3.4.11.2, 3.4.11.23 | (B005_RS12410 and B005_RS10685 and B005_RS00765) or (B005_RS00585 and B005_RS04875) or B005_RS02365 | -